Published model STM_v1_0: Butanoate metabolism
Organism: Salmonella enterica subsp. enterica serovar Typhimurium str. LT2
1 reaction and 1 gene.
The model file names no subsystems; reactions are grouped by the subsystem or pathway that their identifiers have in BiGG, VMH, KEGG or MetaCyc, so a group may be only a fragment of its pathway.

- CO2 + H2O <-> H + Bicarbonate in the cytosol. HCO3 equilibration reaction (EC 4.2.1.1), encoded by yadF.